Path2Models BMID000000140563: Lipoic acid metabolism
Organism: Kineococcus radiotolerans (strain ATCC BAA-149 / DSM 14245 / SRS30216)
6 reactions and 3 genes.
The model assigns no subsystems; reactions are grouped by the KEGG pathway of their KEGG reaction, so a group may be only a fragment of its pathway. Arrows are two-way because the pipeline did not curate directions.

- AMP + a [lipoyl-carrier protein] N6-lipoyl-L-lysine ⇌ lipoyl-AMP(1-) + apoprotein in the intracellular. R07771 (EC 2.7.7.63), encoded by Krad_4031. KEGG R07771.
- H(+) + lipoate + ATP ⇌ diphosphate(3-) + lipoyl-AMP(1-) in the intracellular. ATP:lipoate adenylyltransferase (EC 2.7.7.63), encoded by Krad_4031. KEGG R07770.
- holo-[acyl-carrier protein] + a [lipoyl-carrier protein] N6-lipoyl-L-lysine ⇌ Lipoyl-[acp] + apoprotein in the intracellular. lipoyl-[acp]:protein N6-lipoyltransferase (EC 2.3.1.181), encoded by Krad_3284. KEGG R07769.
- 2 5'-deoxyadenosine + 2 L-methionine zwitterion + Lipoyl-[acp] ⇌ 2 S-adenosyl-L-methionine + 2 a sulfur acceptor + octanoyl-[acyl-carrier protein] in the intracellular. octanoyl-[acp]:sulfur sulfurtransferase (EC 2.8.1.8), encoded by Krad_3288. KEGG R07768.
- 2 5'-deoxyadenosine + 2 L-methionine zwitterion + a [lipoyl-carrier protein] N6-lipoyl-L-lysine ⇌ 2 S-adenosyl-L-methionine + Protein N6-(octanoyl)lysine + 2 a sulfur acceptor in the intracellular. protein N6-(octanoyl)lysine:sulfur sulfurtransferase (EC 2.8.1.8), encoded by Krad_3288. KEGG R07767.
- apoprotein + octanoyl-[acyl-carrier protein] ⇌ Protein N6-(octanoyl)lysine + holo-[acyl-carrier protein] in the intracellular. octanoyl-[acp]:protein N6-octanoyltransferase (EC 2.3.1.181), encoded by Krad_3284. KEGG R07766.